946_or_mb1_mdr_rdr_dp_mb2_lib_bz_fix (JorgeAEP/JorgeEspejel_MasterThesis): Reactions with no subsystem
Organism: an organism or community that the file does not name
29 reactions and 28 genes.

reaction | equation | compartment | EC | gene rule | PMID
Aryl alcohol dehydrogenase | H+ + Nicotinamide adenine dinucleotide - reduced + Phenylacetaldehyde <-> Nicotinamide adenine dinucleotide + Phenylethyl alcohol | cytosol | - | DJGOON_00343 | -
Acyl-CoA dehydrogenase (decanoyl-CoA) | Decanoyl-CoA (n-C10:0CoA) + Nicotinamide adenine dinucleotide -> Trans-Dec-2-enoyl-CoA + H+ + Nicotinamide adenine dinucleotide - reduced | cytosol | 1.3.99.3 | DJGOON_03139 | -
Acyl-CoA dehydrogenase (dodecanoyl-CoA) | Dodecanoyl-CoA (n-C12:0CoA) + Nicotinamide adenine dinucleotide -> Trans-Dodec-2-enoyl-CoA + H+ + Nicotinamide adenine dinucleotide - reduced | cytosol | - | DJGOON_03139 | -
Phosphoadenylyl selenate reductase  thioredoxin | 3'-Phosphoadenylylselenate + Reduced thioredoxin -> 2 H+ + Adenosine 3',5'-bisphosphate + Selenite + Oxidized thioredoxin | cytosol | - | DJGOON_01343 or DJGOON_01584 or DJGOON_04108 | -
Catalase  periplasm | 2 Hydrogen peroxide -> 2 H2O + O2 | periplasm | - | DJGOON_02490 | -
Creatinine amidohydrolase | Creatinine + H2O -> Creatine cytosol | cytosol | 3.5.2.10 | DJGOON_02454 | -
Cytosine deaminase | Cytosine + H2O -> Ammonia + Uracil | cytosol | - | DJGOON_01631 | -
Cyanate aminohydrolase | Cyanate + 2 H+ + Bicarbonate -> 2 CO2 + Ammonia | cytosol | - | DJGOON_03037 | -
Dihydromonapterin reductase | Dihydromonapterin + H+ + Nicotinamide adenine dinucleotide - reduced -> Nicotinamide adenine dinucleotide + Tetrahydromonapterin | cytosol | - | - | -
Diaminohydroxyphosphoribosylaminopyrimidine deaminase | 2 5 Diamino 6 hydroxy 4 5 phosphoribosylamino pyrimidine + H2O -> 5-Amino-6-(5'-phosphoribosylamino)uracil + Ammonia | cytosol | - | - | -
FGFT | N2-Formyl-N1-(5-phospho-D-ribosyl)glycinamide + 2 H+ + 5,6,7,8-Tetrahydrofolate -> N1-(5-Phospho-D-ribosyl)glycinamide + H2O + 5,10-Methenyltetrahydrofolate | cytosol | - | DJGOON_01430 | -
Fumarate reductase NADH | Fumarate + H+ + Nicotinamide adenine dinucleotide - reduced -> Nicotinamide adenine dinucleotide + Succinate | cytosol | - | DJGOON_02514 | -
Glycine oxidase | Glycine + H2O + O2 -> Glyoxylate + Hydrogen peroxide + H+ + Ammonia | cytosol | - | DJGOON_04183 | -
Carboxylic acid dissociation | H+ + Bicarbonate <-> Carbonic acid | cytosol | - | none (spontaneous) | -
2--hydroxyphenylacetate hydroxylase | 2-Hydroxyphenylacetate + H+ + Nicotinamide adenine dinucleotide - reduced + O2 -> H2O + Homogentisate + Nicotinamide adenine dinucleotide | cytosol | - | - | -
2C-methyl-D-erythritol 2,4 cyclodiphosphate dehydratase (FRDX) | 2-C-methyl-D-erythritol 2,4-cyclodiphosphate + Reduced ferredoxin + H+ -> Oxidized ferredoxin + 1-hydroxy-2-methyl-2-(E)-butenyl 4-diphosphate + H2O | cytosol | - | DJGOON_04014 | -
NADH peroxidase | Hydrogen peroxide + H+ + Nicotinamide adenine dinucleotide - reduced -> 2 H2O + Nicotinamide adenine dinucleotide | cytosol | 1.11.1.1 | DJGOON_03594 and DJGOON_03595 | -
NADH oxidase | H+ + Nicotinamide adenine dinucleotide - reduced + O2 -> Hydrogen peroxide + Nicotinamide adenine dinucleotide | cytosol | 1.6.3.1, 1.6.3.3 | DJGOON_01706 | -
Ornithine cyclodeaminase | Ornithine -> H+ + Ammonia + L-Proline | cytosol | - | DJGOON_01199 or DJGOON_01230 or DJGOON_06247 or DJGOON_06454 | -
Biomass reaction | 0.000223 10-Formyltetrahydrofolate [cytosol] + 0.513689 L-Alanine [cytosol] + 0.000223 S-Adenosyl-L-methionine [cytosol] + 0.295792 L-Arginine [cytosol] + 0.241055 L-Asparagine [cytosol] + 0.241055 L-Aspartate [cytosol] + 54.1248 ATP [cytosol] + 0.005205 Calcium [cytosol] + 0.005205 Chloride [cytosol] + 0.000576 Coenzyme A [cytosol] + 0.0001 Co2+ [cytosol] + 0.133508 CTP [cytosol] + 0.000709 Copper [cytosol] + 0.09158 L-Cysteine [cytosol] + 0.026166 DATP [cytosol] + 0.027017 DCTP [cytosol] + 0.027017 DGTP [cytosol] + 0.026166 DTTP [cytosol] + 0.000223 Flavin adenine dinucleotide oxidized [cytosol] + 0.006715 Fe2+ [cytosol] + 0.007808 Iron (Fe3+) [cytosol] + 0.26316 L-Glutamine [cytosol] + 0.26316 L-Glutamate [cytosol] + 0.612638 Glycine [cytosol] + 0.215096 GTP [cytosol] + 48.6015 H2O [cytosol] + 0.094738 L-Histidine [cytosol] + 0.290529 L-Isoleucine [cytosol] + 0.195193 Potassium [cytosol] + 0.019456 KDO(2)-lipid IV(A) [periplasm] + 0.450531 L-Leucine [cytosol] + 0.343161 L-Lysine [cytosol] + 0.153686 L-Methionine [cytosol] + 0.008675 Magnesium [cytosol] + 0.000223 5,10-Methylenetetrahydrofolate [cytosol] + 0.000691 Manganese [cytosol] + 0.0001 Menaquinol 8 [cytosol] + 0.013894 Two disacharide linked murein units, pentapeptide crosslinked tetrapeptide (A2pm->D-ala) (middle of chain) [periplasm] + 0.001831 Nicotinamide adenine dinucleotide [cytosol] + 0.000447 Nicotinamide adenine dinucleotide phosphate [cytosol] + 0.017868 Phosphatidylethanolamine (dihexadecanoyl, n-C16:0) [cytosol] + 0.045946 Phosphatidylethanolamine (dihexadecanoyl, n-C16:0) [periplasm] + 0.054154 Phosphatidylethanolamine (dihexadec-9enoyl, n-C16:1) [cytosol] + 0.02106 Phosphatidylethanolamine (dihexadec-9enoyl, n-C16:1) [periplasm] + 0.185265 L-Phenylalanine [cytosol] + 0.000223 Protoheme [cytosol] + 0.221055 L-Proline [cytosol] + 0.000223 Pyridoxal 5'-phosphate [cytosol] + 0.000223 Riboflavin [cytosol] + 0.215792 L-Serine [cytosol] + 0.000223 Siroheme [cytosol] + 0.004338 Sulfate [cytosol] + 0.000223 5,6,7,8-Tetrahydrofolate [cytosol] + 0.000223 Thiamine diphosphate [cytosol] + 0.253687 L-Threonine [cytosol] + 0.056843 L-Tryptophan [cytosol] + 0.137896 L-Tyrosine [cytosol] + 0.144104 UTP [cytosol] + 0.423162 L-Valine [cytosol] + 0.000341 Zinc [cytosol] -> 53.95 ADP [cytosol] + 53.95 H+ [cytosol] + 53.9457 Phosphate [cytosol] + 0.773903 Diphosphate [cytosol] | several | - | - | -
PDC | 2-(alpha-Hydroxyethyl)thiamine diphosphate <-> Acetaldehyde + Thiamine diphosphate | cytosol | - | - | -
Pyruvate acetaldehydetransferase (decarboxylating) | 2 H+ + Pyruvate + Thiamine diphosphate -> 2-(alpha-Hydroxyethyl)thiamine diphosphate + CO2 | cytosol | - | DJGOON_00357 | -
2-aceto-2-hydroxybutanoate synthase | 2-(alpha-Hydroxyethyl)thiamine diphosphate + 2-Oxobutanoate -> (S)-2-Aceto-2-hydroxybutanoate + H+ + Thiamine diphosphate | cytosol | - | DJGOON_00357 | -
Acetolactate synthase | 2-(alpha-Hydroxyethyl)thiamine diphosphate + Pyruvate -> (S)-2-Acetolactate + H+ + Thiamine diphosphate | cytosol | - | DJGOON_00357 | -
L-phenylalanine oxidoreductase (decarboxylating) | O2 + L-Phenylalanine -> CO2 + H2O + 2 Phenylacetamide | cytosol | - | - | -
L-threonine deaminase | L-Threonine -> 2-Oxobutanoate + H+ + Ammonia | cytosol | - | DJGOON_02783 | -
Urease | H2O + Urea -> CO2 + 2 Ammonia | cytosol | - | DJGOON_06044 and DJGOON_06046 and DJGOON_06047 and DJGOON_06053 | -
Phosphoadenylyl selenate reductase  glutaredoxin | 3'-Phosphoadenylylselenate + Glutaredoxin (reduced) -> Glutaredoxin (oxidized) + 2 H+ + Adenosine 3',5'-bisphosphate + Selenite | cytosol | - | DJGOON_05904 | -
Glutaredoxin reductase | Glutaredoxin (oxidized) + 2 Reduced glutathione -> Glutaredoxin (reduced) + Oxidized glutathione | cytosol | 1.8.4.2 | DJGOON_05904 or DJGOON_06011 | -